Tyrosine metabolism in an organism or community that the file does not name
Subsystem of Aliivibrio_sp_A17_bc61_testmultiplegenomes (TheMEMOLab/SalmonMicrobialGenomeAtlas_SMGA), a genome-scale metabolic model of an organism or community that the file does not name. It holds 7 reactions and 8 genes.

1. 5 carboxymethyl 2 hydroxymuconate delta isomerase
   5-Carboxymethyl-2-hydroxymuconate <-> 5-Carboxy-2-oxohept-3-enedioate  (cytosol)
   Genes: Aliivibrio_sp._A17_bc61__testmultiplegenomes.RAST.CDS.2535

2. Arogenate dehydrogenase (NAD+)
   L-Arogenate + NAD+ <-> CO2 + NADH + L-tyrosine  (cytosol)
   Genes: Aliivibrio_sp._A17_bc61__testmultiplegenomes.RAST.CDS.182

3. 2-iminoacetate synthase
   S-Adenosyl-L-methionine + NADPH + L-tyrosine <-> 5-Deoxyadenosine + H+ + Iminoglycine + L-methionine + NADP+ + p-Cresol  (cytosol)
   Genes: Aliivibrio_sp._A17_bc61__testmultiplegenomes.RAST.CDS.2357

4. Tyrosine Transaminase, EC 2.6.1.1, 2.6.1.5, 2.6.1.57
   2-Oxoglutarate + L-tyrosine <-> 3-(4-hydroxyphenyl)pyruvate + L-glutamate  (cytosol)
   Genes: (Aliivibrio_sp._A17_bc61__testmultiplegenomes.RAST.CDS.1221 or Aliivibrio_sp._A17_bc61__testmultiplegenomes.RAST.CDS.3183) or Aliivibrio_sp._A17_bc61__testmultiplegenomes.RAST.CDS.699

5. prephenate dehydrogenase, EC 1.3.1.12
   NAD+ + Prephenate -> 3-(4-hydroxyphenyl)pyruvate + CO2 + NADH  (cytosol)
   Genes: Aliivibrio_sp._A17_bc61__testmultiplegenomes.RAST.CDS.182 or Aliivibrio_sp._A17_bc61__testmultiplegenomes.RAST.CDS.1524

6. PrephenateNADP+ oxidoreductase(decarboxylating), EC 1.3.1.13
   NADP+ + Prephenate -> 3-(4-hydroxyphenyl)pyruvate + CO2 + NADPH  (cytosol)
   Genes: Aliivibrio_sp._A17_bc61__testmultiplegenomes.RAST.CDS.182

7. S-Formylglutathione Hydralase
   S-formylglutathionate(1-) + H2O -> Formate + Reduced glutathione + H+  (cytosol)
   Genes: Aliivibrio_sp._A17_bc61__testmultiplegenomes.RAST.CDS.271